# Benzoate degradation - Streptomyces sp. ICC1
KEGG pathway stii00362
Organism: Streptomyces sp. ICC1 (Prokaryotes > Bacteria > Actinomycetota > Streptomyces)
The steps and any description are KEGG's general ones. This genome's genes are matched to them by orthology.
Only part of this genome's gene assignments is listed here.
Class: Metabolism > Xenobiotics biodegradation and metabolism

Reactions:
- 3-Oxoadipyl-CoA => Succinyl-CoA + Acetyl-CoA. Succinyl-CoA + Acetyl-CoA <=> CoA + 3-Oxoadipyl-CoA (R00829, EC 2.3.1.16). Catalysed by acetyl-CoA acyltransferase: DRB96_40615.
- 3-Oxopimeloyl-CoA => Glutaryl-CoA. 3-Oxopimeloyl-CoA + CoA <=> Glutaryl-CoA + Acetyl-CoA (R05586, EC 2.3.1.16). Catalysed by acetyl-CoA acyltransferase: DRB96_40615.
- Acetoacetyl-CoA => Acetyl-CoA. 2 Acetyl-CoA <=> CoA + Acetoacetyl-CoA (R00238, EC 2.3.1.16, 2.3.1.9). Catalysed by acetyl-CoA C-acetyltransferase: DRB96_22195; acetyl-CoA acyltransferase: DRB96_40615.
